Tryptophan metabolism in Lacticaseibacillus paracasei subsp. paracasei Lpp228
Subsystem of Lactobacillus paracasei subsp. paracasei Lpp228 (Tjmoutinho/Lactobacillus), a genome-scale metabolic model of Lacticaseibacillus paracasei subsp. paracasei Lpp228. It holds 3 reactions and 2 genes.
The model file names no subsystems; reactions are grouped by the subsystem or pathway that their identifiers have in BiGG, VMH, KEGG or MetaCyc, so a group may be only a fragment of its pathway.

1. rxn03366, EC 1.2.1.-
   H2O + NADP + 5-(2'-Formylethyl)-4,6-dihydroxypicolinate ⇌ NADPH + 2 H+ + 5-(2'-Carboxyethyl)-4,6-dihydroxypicolinate  (cytosol)
   Genes: 1256205_._3_._peg_._425

2. rxn03365, EC 1.2.1.-
   H2O + NAD + 5-(2'-Formylethyl)-4,6-dihydroxypicolinate ⇌ NADH + 2 H+ + 5-(2'-Carboxyethyl)-4,6-dihydroxypicolinate  (cytosol)
   Genes: 1256205_._3_._peg_._425

3. 2-oxoadipate dehydrogenase complex, EC 1.2.4.2, 1.8.1.4, 2.3.1.61
   NAD + CoA + H+ + 2-Oxoadipate ⇌ NADH + CO2 + Glutaryl-CoA  (cytosol)
   Genes: 1256205_._3_._peg_._56